Pathway: Citrate cycle (TCA cycle) - Streptomyces sp. RPA4-2
KEGG pathway srpz00020
Organism: Streptomyces sp. RPA4-2 (Prokaryotes > Bacteria > Actinomycetota > Streptomyces)
Genes are placed on KEGG's reference pathway by orthology. The organism may not use every step.
Class: Metabolism > Carbohydrate metabolism

[Citrate cycle (TCA cycle, Krebs cycle) (module M00009, complete in this genome)]
Step 1: Acetyl-CoA + Oxaloacetate <=> Citrate. Citrate + CoA <=> Acetyl-CoA + H2O + Oxaloacetate (R00351, EC 2.3.3.1). Catalysed by citrate synthase: HEP85_15240, HEP85_18360, HEP85_29665, HEP85_29670, HEP85_43360.
Step 2: Citrate <=> Isocitrate. Citrate <=> cis-Aconitate + H2O (R01325, EC 4.2.1.3). Catalysed by aconitate hydratase A / 2-methylisocitrate dehydratase: acnA (HEP85_30060). Then: Isocitrate <=> cis-Aconitate + H2O (R01900, EC 4.2.1.3). Catalysed by aconitate hydratase A / 2-methylisocitrate dehydratase: acnA. Alternatively: Citrate <=> Isocitrate (R01324, EC 4.2.1.3). Catalysed by aconitate hydratase A / 2-methylisocitrate dehydratase: acnA.
Step 3: Isocitrate => 2-Oxoglutarate. Isocitrate + NADP+ <=> Oxalosuccinate + NADPH + H+ (R01899, EC 1.1.1.42). Catalysed by isocitrate dehydrogenase: HEP85_33740. Then: Oxalosuccinate <=> 2-Oxoglutarate + CO2 (R00268, EC 1.1.1.42). Catalysed by isocitrate dehydrogenase: HEP85_33740. Alternatively: Isocitrate + NADP+ <=> 2-Oxoglutarate + CO2 + NADPH + H+ (R00267, EC 1.1.1.42). Catalysed by isocitrate dehydrogenase: HEP85_33740.
Step 4: 2-Oxoglutarate + Enzyme N6-(lipoyl)lysine => [Dihydrolipoyllysine-residue succinyltransferase] S-succinyldihydrolipoyllysine. 2-Oxoglutarate + Thiamin diphosphate <=> 3-Carboxy-1-hydroxypropyl-ThPP + CO2 (R00621, EC 1.2.4.2). Catalysed by multifunctional 2-oxoglutarate metabolism enzyme: HEP85_26910. Then: 3-Carboxy-1-hydroxypropyl-ThPP + Enzyme N6-(lipoyl)lysine <=> [Dihydrolipoyllysine-residue succinyltransferase] S-succinyldihydrolipoyllysine + Thiamin diphosphate (R03316, EC 1.2.4.2). Catalysed by multifunctional 2-oxoglutarate metabolism enzyme: HEP85_26910. Alternatively: 2-Oxoglutarate + Enzyme N6-(lipoyl)lysine <=> [Dihydrolipoyllysine-residue succinyltransferase] S-succinyldihydrolipoyllysine + CO2 (R01700, EC 1.2.4.2). Catalysed by multifunctional 2-oxoglutarate metabolism enzyme: HEP85_26910.
Step 5: [Dihydrolipoyllysine-residue succinyltransferase] S-succinyldihydrolipoyllysine <=> Succinyl-CoA + Enzyme N6-(dihydrolipoyl)lysine. Succinyl-CoA + Enzyme N6-(dihydrolipoyl)lysine <=> CoA + [Dihydrolipoyllysine-residue succinyltransferase] S-succinyldihydrolipoyllysine (R02570, EC 2.3.1.61). Catalysed by 2-oxoglutarate dehydrogenase E2 component (dihydrolipoamide succinyltransferase): HEP85_37095; multifunctional 2-oxoglutarate metabolism enzyme: HEP85_26910.
Step 6: Enzyme N6-(dihydrolipoyl)lysine <=> Enzyme N6-(lipoyl)lysine. Enzyme N6-(dihydrolipoyl)lysine + NAD+ <=> Enzyme N6-(lipoyl)lysine + NADH + H+ (R07618, EC 1.8.1.4). Catalysed by dihydrolipoyl dehydrogenase: lpdA (HEP85_12150), lpdA (HEP85_35075).
- Alternative to steps 4-5: 2-Oxoglutarate <=> Succinyl-CoA. 2 Reduced ferredoxin + Succinyl-CoA + CO2 + 2 H+ <=> 2 Oxidized ferredoxin + 2-Oxoglutarate + CoA (R01197, EC 1.2.7.11, 1.2.7.3). Catalysed by 2-oxoglutarate/2-oxoacid ferredoxin oxidoreductase subunit alpha: HEP85_23630; 2-oxoglutarate/2-oxoacid ferredoxin oxidoreductase subunit beta: HEP85_23625.
Step 7: Succinyl-CoA <=> Succinate. ATP + Succinate + CoA <=> ADP + Orthophosphate + Succinyl-CoA (R00405, EC 6.2.1.5). Catalysed by succinyl-CoA synthetase alpha subunit: sucD (HEP85_24510), sucD (HEP85_32330); succinyl-CoA synthetase beta subunit: sucC (HEP85_24505), sucC (HEP85_32325).
Step 8: Succinate <=> Fumarate. Quinone + Succinate <=> Hydroquinone + Fumarate (R02164, EC 1.3.5.1). Catalysed by succinate dehydrogenase flavoprotein subunit: HEP85_06000, sdhA (HEP85_24775), HEP85_25940, HEP85_34165, HEP85_37305; succinate dehydrogenase iron-sulfur subunit: HEP85_24770, HEP85_25935, HEP85_34170; succinate dehydrogenase cytochrome b subunit: sdhC (HEP85_24785), HEP85_34160; succinate dehydrogenase membrane anchor subunit: HEP85_24780.
Step 9: Fumarate <=> (S)-Malate. (S)-Malate <=> Fumarate + H2O (R01082, EC 4.2.1.2). Catalysed by fumarate hydratase, class I: HEP85_25815; fumarate hydratase, class II: HEP85_25795, fumC (HEP85_34460).
Step 10: (S)-Malate <=> Oxaloacetate. (S)-Malate + NAD+ <=> Oxaloacetate + NADH + H+ (R00342, EC 1.1.1.37). Catalysed by malate dehydrogenase: HEP85_24565.

[Pyruvate oxidation, pyruvate => acetyl-CoA (module M00307, complete in this genome)]
Step 1: Pyruvate + Thiamin diphosphate => 2-(alpha-Hydroxyethyl)thiamine diphosphate. Pyruvate + Thiamin diphosphate <=> 2-(alpha-Hydroxyethyl)thiamine diphosphate + CO2 (R00014, EC 1.2.4.1). Catalysed by pyruvate dehydrogenase E1 component: aceE (HEP85_12165), aceE (HEP85_13325), aceE (HEP85_37100).
Step 2: 2-(alpha-Hydroxyethyl)thiamine diphosphate + Enzyme N6-(lipoyl)lysine <=> [Dihydrolipoyllysine-residue acetyltransferase] S-acetyldihydrolipoyllysine + Thiamin diphosphate (R03270, EC 1.2.4.1). Catalysed by pyruvate dehydrogenase E1 component: aceE.
Step 3: [Dihydrolipoyllysine-residue acetyltransferase] S-acetyldihydrolipoyllysine <=> Acetyl-CoA + Enzyme N6-(dihydrolipoyl)lysine. Acetyl-CoA + Enzyme N6-(dihydrolipoyl)lysine <=> CoA + [Dihydrolipoyllysine-residue acetyltransferase] S-acetyldihydrolipoyllysine (R02569, EC 2.3.1.12). Catalysed by pyruvate dehydrogenase E2 component (dihydrolipoyllysine-residue acetyltransferase): HEP85_37225.
- Alternative to steps 1-3: Pyruvate => Acetyl-CoA. Pyruvate + CoA + NAD+ <=> Acetyl-CoA + CO2 + NADH + H+ (R00209, EC 1.2.1.104). Catalysed by pyruvate dehydrogenase E1 component: aceE; dihydrolipoyl dehydrogenase: lpdA; pyruvate dehydrogenase E2 component (dihydrolipoyllysine-residue acetyltransferase): HEP85_37225. Alternatively: 2 Reduced ferredoxin + Acetyl-CoA + CO2 + 2 H+ <=> 2 Oxidized ferredoxin + Pyruvate + CoA (R01196, EC 1.2.7.11). Catalysed by 2-oxoglutarate/2-oxoacid ferredoxin oxidoreductase subunit alpha: HEP85_23630; 2-oxoglutarate/2-oxoacid ferredoxin oxidoreductase subunit beta: HEP85_23625.
Step 4: Enzyme N6-(dihydrolipoyl)lysine <=> Enzyme N6-(lipoyl)lysine. Reaction R07618 (lpdA), as in step 6 of module M00009.

[Further reactions]
- Oxaloacetate => Phosphoenolpyruvate. GTP + Oxaloacetate <=> GDP + Phosphoenolpyruvate + CO2 (R00431, EC 4.1.1.32). Catalysed by phosphoenolpyruvate carboxykinase (GTP): HEP85_25470.
- Oxaloacetate => Phosphoenolpyruvate. ITP + Oxaloacetate <=> IDP + Phosphoenolpyruvate + CO2 (R00726, EC 4.1.1.32). Catalysed by phosphoenolpyruvate carboxykinase (GTP): HEP85_25470.
- Pyruvate => Oxaloacetate. ATP + Pyruvate + HCO3- <=> ADP + Orthophosphate + Oxaloacetate (R00344, EC 6.4.1.1). Catalysed by pyruvate carboxylase: HEP85_06265.

[Modules complete in this genome]
- Citrate cycle, first carbon oxidation, oxaloacetate => 2-oxoglutarate (M00010)
- Citrate cycle, second carbon oxidation, 2-oxoglutarate => oxaloacetate (M00011)
- Gluconeogenesis, oxaloacetate => fructose-6P (M00003)
- Citrate cycle (TCA cycle, Krebs cycle) (M00009)
- Pyruvate oxidation, pyruvate => acetyl-CoA (M00307)
